One subsystem of Generated by homology with MetaCyc database (JunGeng/Microbiota-D3), a genome-scale metabolic model of Haemophilus haemolyticus: 7 reactions and 7 genes.

reaction | equation | compartment | EC | gene rule | PMID
6-phosphofructokinase;6-phosphofructose kinase | ATP + beta-D-fructofuranose 6-phosphate -> ADP + beta-D-fructose 1,6-bisphosphate + H+ | system | 2.7.1.11 | WP_005633361.1 | -
fructose-bisphosphate aldolase;fructose-1,6-bisphosphate aldolase;D-fructose-1,6-bisphosphate D-glyceraldehyde-3-phosphate-lyase (glycerone-phosphate-forming);fructose bisphosphate aldolase;D-fructose 1,6-bisphosphate aldolase | beta-D-fructose 1,6-bisphosphate <-> glycerone phosphate + D-glyceraldehyde 3-phosphate | system | 4.1.2.13 | WP_005639380.1 | -
triose phosphate isomerase;D-glyceraldehyde-3-phosphate aldose-ketose-isomerase;triosephosphate isomerase;triose-phosphate isomerase | D-glyceraldehyde 3-phosphate <-> glycerone phosphate | system | 5.3.1.1 | WP_005644213.1 | -
glyceraldehyde-3-phosphate dehydrogenase;NAD-dependent glyceraldehyde-3-phosphate dehydrogenase;NAD+-dependent glyceraldehyde-3-phosphate dehydrogenase;glyceraldehyde 3-phosphate dehydrogenase | D-glyceraldehyde 3-phosphate + NAD+ + phosphate <-> 3-phospho-D-glyceroyl-phosphate + NADH + H+ | system | 1.2.1.12 | gap [WP_005646416.1] | -
phosphoglycerate kinase;3-phosphoglycerate kinase | ATP + 3-phospho-D-glycerate <-> ADP + 3-phospho-D-glyceroyl-phosphate | system | 2.7.2.3 | WP_005636648.1 | -
enolase;phosphoglycerate enolase;phosphopyruvate hydratase | 2-phospho-D-glycerate <-> phosphoenolpyruvate + H2O | system | 4.2.1.11 | eno [WP_005635098.1] | -
pyruvate kinase | ADP + phosphoenolpyruvate + H+ -> ATP + pyruvate | system | 2.7.1.40 | WP_032826498.1 | -

Subsystem: glycolysis IV (plant cytosol)